halo_metacyc_kegg (Halo-GEM): 8-amino-7-oxononanoate biosynthesis I
Organism: an organism that the file does not name
10 reactions and 7 genes.

- Malonyl-acyl-carrierprotein- + S-adenosyl-L-methionine => S-adenosyl-L-homocysteine + Malonyl-acp-methyl-ester in the system. malonyl-CoA methyltransferase (EC 2.1.1.197), encoded by TD01GL000624.
- 3-Ketoglutaryl-ACP-methyl-ester + NADPH + H+ => 3-Hydroxyglutaryl-ACP-methyl-ester + NADP+ in the system. 3-oxo-glutaryl-[acp] methyl ester reductase (EC 1.1.1.100), encoded by TD01GL002267.
- 3-Hydroxyglutaryl-ACP-methyl-ester => Enoylglutaryl-ACP-methyl-esters + H2O in the system. 3-hydroxyglutaryl-[acp] methyl ester dehydratase (EC 4.2.1.59), encoded by TD01GL000534.
- Enoylglutaryl-ACP-methyl-esters + NADH + H+ => Glutaryl-ACP-methyl-esters + NAD+ in the system. enoylglutaryl-[acp] methyl ester reductase (EC 1.3.1.9), encoded by TD01GL002067.
- Glutaryl-ACP-methyl-esters + Malonyl-acyl-carrierprotein- + H+ => 3-Ketopimeloyl-ACP-methyl-esters + Acyl carrier protein + CO2 in the system. 3-oxo-pimeloyl-[acp] methyl ester synthase (EC 2.3.1.179, 2.3.1.41), encoded by TD01GL000147.
- 3-Ketopimeloyl-ACP-methyl-esters + NADPH + H+ => 3-hydroxypimeloyl-ACP-methyl-esters + NADP+ in the system. 3-oxo-pimeloyl-[acp] methyl ester reductase (EC 1.1.1.100), encoded by TD01GL002267.
- 3-hydroxypimeloyl-ACP-methyl-esters => Enoylpimeloyl-ACP-methyl-esters + H2O in the system. 3-hydroxypimeloyl-[acp] methyl ester dehydratase (EC 4.2.1.59), encoded by TD01GL000534.
- Enoylpimeloyl-ACP-methyl-esters + NADH + H+ => NAD+ + O-[S-(6-methoxycarbonylhexanoyl)pantetheine-4'-phosphoryl]-L-serine(1-) residue in the system. enoylpimeloyl-[acp] methyl ester reductase (EC 1.3.1.9), encoded by TD01GL002067.
- O-[S-(6-methoxycarbonylhexanoyl)pantetheine-4'-phosphoryl]-L-serine(1-) residue + H2O => methanol + H+ + 7-Hydroxy-7-oxoheptanoyl-[acyl-carrier protein] in the system. pimeloyl-[acyl-carrier protein] methyl ester esterase;pimeloyl-[acp] methyl ester esterase;pimelyl-[acyl-carrier protein] methyl ester esterase (EC 3.1.1.85), encoded by TD01GL000625.
- L-alanine + H+ + 7-Hydroxy-7-oxoheptanoyl-[acyl-carrier protein] => 8-amino-7-oxononanoate + Acyl carrier protein + CO2 in the system. 8-amino-7-oxononanoate synthase (EC 2.3.1.47), encoded by TD01GL000626.